Pathway: Two-component system - Chryseobacterium sp. C-71
KEGG pathway ctur02020
Organism: Chryseobacterium sp. C-71 (Prokaryotes > Bacteria > Bacteroidota > Chryseobacterium)
Derived from the reference map by orthology, which does not show that the pathway is active here.
Class: Environmental Information Processing > Signal transduction

Interactions and regulation (reference wiring, genes placed by orthology):
  Key: -> activation, -| inhibition, => induced expression, =| repressed expression, --- binding, -+- dissociation, ..> indirect effect, -/- lost interaction, ... state change.
  Orthophosphate is linked to LNP04_14000 [phoR]/LNP04_12450 [phoR] (relation type not given)
  LNP04_14000 [phoR]/LNP04_12450 [phoR] -> LNP04_05705 [phoB1] (phosphorylation)
  LNP04_05705 [phoB1] => LNP04_18235 [ALP]
  Potassium cation -> LNP04_13230 [kdpD]
  LNP04_13545 [liaR] => LNP04_13545 [liaR]

Genes:
  LNP04_14000: HAMP domain-containing histidine kinase [K07636; EC 2.7.13.3]
  LNP04_12450: HAMP domain-containing histidine kinase [K07636; EC 2.7.13.3]
  LNP04_05705: response regulator transcription factor [K07658]
  LNP04_18235: alkaline phosphatase [K01077; EC 3.1.3.1]
  LNP04_13265: trypsin-like peptidase domain-containing protein [K04771; EC 3.4.21.107]
  LNP04_13230: sensor protein KdpD [K07646; EC 2.7.13.3]
  kdpA (LNP04_13210): potassium-transporting ATPase subunit KdpA [K01546]
  kdpB (LNP04_13215): potassium-transporting ATPase subunit KdpB [K01547; EC 7.2.2.6]
  LNP04_13220: K(+)-transporting ATPase subunit C [K01548]
  dnaA (LNP04_00005): chromosomal replication initiator protein DnaA [K02313]
  LNP04_07945: VanW family protein [K18346]
  LNP04_13545: response regulator transcription factor [K11618]
  LNP04_12175: glutamine synthetase III [K01915; EC 6.3.1.2]
  LNP04_03015: acetyl-CoA C-acyltransferase [K00626; EC 2.3.1.9]
  LNP04_19305: dicarboxylate/amino acid:cation symporter [K11103]
  rpoN (LNP04_15165): RNA polymerase factor sigma-54 [K03092]
  LNP04_01205: protein-glutamate O-methyltransferase CheR [K00575; EC 2.1.1.80]
  LNP04_01210: chemotaxis protein CheB [K03412; EC 3.1.1.61, 3.5.1.44]
  LNP04_19235: c-type cytochrome [K08738]
  ccoN (LNP04_01070): cytochrome-c oxidase, cbb3-type subunit I [K15862; EC 7.1.1.9]
  ccoN (LNP04_09885): cytochrome-c oxidase, cbb3-type subunit I [K15862; EC 7.1.1.9]
  LNP04_01065: c-type cytochrome [K00406]
  LNP04_09895: c-type cytochrome [K00406]
  LNP04_19275: cytochrome ubiquinol oxidase subunit I [K00425; EC 7.1.1.7]
  LNP04_19270: cytochrome d ubiquinol oxidase subunit II [K00426; EC 7.1.1.7]
  LNP04_00045: TolC family protein [K12340]
  LNP04_01095: TolC family protein [K12340]
  LNP04_03465: TolC family protein [K12340]
  LNP04_11500: TolC family protein [K12340]
  LNP04_16480: TolC family protein [K12340]
  LNP04_00640: polysaccharide export protein [K01991]
  LNP04_06390: polysaccharide biosynthesis/export family protein [K01991]
  LNP04_00010: low molecular weight phosphotyrosine protein phosphatase [K25307; EC 3.1.3.48]
  LNP04_00645: polysaccharide biosynthesis tyrosine autokinase [K16692; EC 2.7.10.3]
  LNP04_09385: polysaccharide biosynthesis tyrosine autokinase [K16692; EC 2.7.10.3]
  LNP04_06955: pectinesterase family protein [K01051; EC 3.1.1.11]
  LNP04_06990: pectinesterase family protein [K01051; EC 3.1.1.11]
  LNP04_04475: cellulase family glycosylhydrolase [K01179; EC 3.2.1.4]
